Glucosinolate biosynthesis in Shigella flexneri serotype 5b (strain 8401)
Subsystem of Path2Models BMID000000140721, a genome-scale metabolic model of Shigella flexneri serotype 5b (strain 8401). It holds 3 reactions and 4 genes.
The model assigns no subsystems; reactions are grouped by the KEGG pathway of their KEGG reaction, so a group may be only a fragment of its pathway. Arrows are two-way because the pipeline did not curate directions.

1. L-Valine:2-oxoglutarate aminotransferase, EC 2.6.1.42, 2.6.1.6
   3-methyl-2-oxobutanoate + L-glutamate <=> L-valine zwitterion + 2-oxoglutarate  (intracellular)
   Genes: SFV_3732 or SFV_2357 or SFV_3968 or MetaCyc_GHZM_3728_MONOMER

2. L-Isoleucine:2-oxoglutarate aminotransferase, EC 2.6.1.42, 2.6.1.67
   2-oxoglutarate + L-isoleucine zwitterion <=> (S)-3-methyl-2-oxovalerate + L-glutamate  (intracellular)
   Genes: SFV_3732 or MetaCyc_GHZM_3728_MONOMER

3. L-Leucine:2-oxoglutarate aminotransferase, EC 2.6.1.42, 2.6.1.6, 2.6.1.67
   4-methyl-2-oxopentanoate + L-glutamate <=> L-leucine zwitterion + 2-oxoglutarate  (intracellular)
   Genes: SFV_3732 or MetaCyc_GHZM_3728_MONOMER